matlab (LabFisUFV/lista-GEM): N-Glycan biosynthesis
Organism: an organism or community that the file does not name
3 reactions and 3 genes.
The model file names no subsystems; reactions are grouped by the subsystem or pathway that their identifiers have in BiGG, VMH, KEGG or MetaCyc, so a group may be only a fragment of its pathway.

reaction | equation | compartment | EC | gene rule | PMID
beta-1,4 mannosyltransferase | GDP-alpha-D-mannose + N,N'-diacetylchitobiosyldiphosphodolichol -> beta-D-mannosyldiacetylchitobiosyldiphosphodolichol + GDP | cytoplasm | 2.4.1.142 | ODQ73773.1 | -
dolichol kinase | CTP + dolichol -> CDP + dolichyl phosphate + H+ | cytoplasm | 2.7.1.108 | ODQ72033.1 | -
dolichyl-phosphate D-mannosyltransferase | dolichyl phosphate [cytoplasm] + GDP-alpha-D-mannose [cytoplasm] -> dolichyl D-mannosyl phosphate [endoplasmic reticulum] + GDP [cytoplasm] | several | 2.4.1.83 | ODQ69068.1 | -